Fructose and mannose metabolism in an organism or community that the file does not name
Subsystem of engineered_iNovo (GLBRC/iNovo), a genome-scale metabolic model of an organism or community that the file does not name. It holds 4 reactions and 5 genes.
The model file names no subsystems; reactions are grouped by the subsystem or pathway that their identifiers have in BiGG, VMH, KEGG or MetaCyc, so a group may be only a fragment of its pathway.

1. ATP:D-fructose 6-phosphotransferase
   ATP + D-fructose -> ADP + beta-D-Fructose 6-phosphate  (cytosol)
   Genes: Saro_1885

2. D-mannose-6-phosphate aldose-ketose-isomerase
   D-Mannose 6-phosphate <-> beta-D-Fructose 6-phosphate  (cytosol)
   Genes: Saro_0742 or Saro_0743

3. fructose to glucose
   D-fructose -> D-glucose  (periplasm)
   Genes: Saro_0757

4. ATP:N-acetyl-D-glucosamine 6-phosphotransferase
   ATP + N-acetyl-d-glucosamine -> ADP + N-acetyl-d-glucosamine 6-phosphate  (cytosol)
   Genes: Saro_2412